Oxidative Phosphorylation in an organism or community that the file does not name
Subsystem of SRR9206317.asm1 (Gibbons-Lab/2021_microbiome_course_data), a genome-scale metabolic model of an organism or community that the file does not name. It holds 23 reactions and 26 genes.
The model file names no subsystems; reactions are grouped by the subsystem or pathway that their identifiers have in BiGG, VMH, KEGG or MetaCyc, so a group may be only a fragment of its pathway.

reaction | equation | compartment | EC | gene rule | PMID
Calcium transport via ABC system | ATP [cytosol] + Calcium [extracellular space] + H2O [cytosol] -> ADP [cytosol] + Calcium [cytosol] + H+ [cytosol] + Phosphate [cytosol] | several | 3.6.3.8 | k141_0_181 | -
Cytochrome oxidase bd (ubiquinol-8: 2 protons) | 2 H+ [cytosol] + 0.5 O2 [cytosol] + Ubiquinol-8 [cytosol] -> H2O [cytosol] + 2 H+ [extracellular space] + Ubiquinone-8 [cytosol] | several | - | k141_0_112 or k141_22_70 | -
Cytochrome oxidase bd (ubiquinol-8: 2 protons) (periplasm) | 2 H+ [cytosol] + 0.5 O2 [cytosol] + Ubiquinol-8 [cytosol] -> H2O [cytosol] + 2 H+ [periplasm] + Ubiquinone-8 [cytosol] | several | - | k141_0_112 or (k141_0_112 and k141_0_113) | -
Glycerol-3-phosphate dehydrogenase (ubiquinone-8) | Glycerol 3-phosphate + Ubiquinone-8 -> Dihydroxyacetone phosphate + Ubiquinol-8 | cytosol | - | k141_60_122 | -
Hydrogenase (ubiquinone-8: 2 protons) (periplasm) | Hydrogen [cytosol] + 2 H+ [cytosol] + Ubiquinone-8 [cytosol] -> 2 H+ [periplasm] + Ubiquinol-8 [cytosol] | several | - | k141_33_31 | -
L-Lactate dehydrogenase (ubiquinone) | L-Lactate + Ubiquinone-8 -> Pyruvate + Ubiquinol-8 | cytosol | 1.1.2.3 | k141_25_24 and k141_25_25 | -
NADH dehydrogenase (ubiquinone-8 & 3 protons) (periplasm) | 4 H+ [cytosol] + Nicotinamide adenine dinucleotide - reduced [cytosol] + Ubiquinone-8 [cytosol] -> 3 H+ [periplasm] + Nicotinamide adenine dinucleotide [cytosol] + Ubiquinol-8 [cytosol] | several | 1.6.5.3 | (k141_33_30 and k141_33_31 and k141_33_33 and k141_33_36 and k141_33_37 and k141_33_39) or (k141_33_30 and k141_33_31 and k141_33_32 and k141_33_33 and k141_33_35 and k141_33_36 and k141_33_37) or (k141_33_30 and k141_33_31 and k141_33_32 and k141_33_33 and k141_33_35 and k141_33_36 and k141_33_37 and k141_33_39) | -
NADH dehydrogenase (ubiquinone-8 ) | H+ + Nicotinamide adenine dinucleotide - reduced + Ubiquinone-8 -> Nicotinamide adenine dinucleotide + Ubiquinol-8 | cytosol | - | k141_33_39 or (k141_33_31 and k141_33_32 and k141_33_33 and k141_33_35 and k141_33_36 and k141_33_37 and k141_33_38) | -
NAD transhydrogenase | Nicotinamide adenine dinucleotide + Nicotinamide adenine dinucleotide phosphate - reduced -> Nicotinamide adenine dinucleotide - reduced + Nicotinamide adenine dinucleotide phosphate | cytosol | 1.6.1.1, 1.6.1.2, 1.6.1.3 | k141_59_229 | -
Quinol monooxygenase (Ubiquinol-8) | 2 O2 + Ubiquinol-8 -> 2 H+ + 2 Superoxide anion + Ubiquinone-8 | cytosol | - | - | -
Succinate dehyrdogenase | Flavin adenine dinucleotide reduced + Ubiquinone-8 -> Flavin adenine dinucleotide oxidized + Ubiquinol-8 | cytosol | - | k141_22_155 | -
Succinate dehydrogenase (irreversible) | Ubiquinone-8 + Succinate -> Fumarate + Ubiquinol-8 | cytosol | - | k141_6_53 or (k141_0_73 and k141_6_53) | -
NAD(P) transhydrogenase (periplasm) | 2 H+ [periplasm] + Nicotinamide adenine dinucleotide - reduced [cytosol] + Nicotinamide adenine dinucleotide phosphate [cytosol] -> 2 H+ [cytosol] + Nicotinamide adenine dinucleotide [cytosol] + Nicotinamide adenine dinucleotide phosphate - reduced [cytosol] | several | 1.6.1.1 | k141_59_229 | -
Thioredoxin reductase (NADPH) | H+ + Nicotinamide adenine dinucleotide phosphate - reduced + Oxidized thioredoxin -> Nicotinamide adenine dinucleotide phosphate + Reduced thioredoxin | cytosol | 1.6.4.5, 1.8.1.9 | k141_22_197 or k141_59_36 or k141_6_309 or k141_6_92 or (k141_59_36 and k141_6_92) | -
Cytochrome oxidase bd (menaquinol-8: 2 protons) (periplasm) | 2 H+ [cytosol] + Menaquinol 8 [cytosol] + 0.5 O2 [cytosol] -> H2O [cytosol] + 2 H+ [periplasm] + Menaquinone 8 [cytosol] | several | - | (k141_0_112 and k141_0_113) or (k141_0_112 and k141_0_113 and k141_60_38) | -
Glycerol-3-phosphate dehydrogenase (menaquinone-8) | Glycerol 3-phosphate + Menaquinone 8 -> Dihydroxyacetone phosphate + Menaquinol 8 | cytosol | - | k141_60_122 | -
L-Lactate dehydrogenase (menaquinone) | L-Lactate + Menaquinone 8 -> Menaquinol 8 + Pyruvate | cytosol | 1.1.2.3 | k141_25_24 and k141_25_25 | -
NADH dehydrogenase (menaquinone-8 & 0 protons) | H+ + Menaquinone 8 + Nicotinamide adenine dinucleotide - reduced -> Menaquinol 8 + Nicotinamide adenine dinucleotide | cytosol | - | (k141_33_30 and k141_33_31 and k141_33_32 and k141_33_33 and k141_33_37) or (k141_33_31 and k141_33_32 and k141_33_33 and k141_33_35 and k141_33_36 and k141_33_37 and k141_33_38) | -
NADH dehydrogenase (menaquinone-8 & 3 protons) (periplasm) | 4 H+ [cytosol] + Menaquinone 8 [cytosol] + Nicotinamide adenine dinucleotide - reduced [cytosol] -> 3 H+ [periplasm] + Menaquinol 8 [cytosol] + Nicotinamide adenine dinucleotide [cytosol] | several | 1.6.5.3 | (k141_33_30 and k141_33_31 and k141_33_32 and k141_33_33 and k141_33_35 and k141_33_36 and k141_33_37) or (k141_33_30 and k141_33_31 and k141_33_32 and k141_33_33 and k141_33_35 and k141_33_36 and k141_33_37 and k141_33_39) | -
NADPH Quinone Reductase (Menaquinone-8) | H+ + Menaquinone 8 + Nicotinamide adenine dinucleotide phosphate - reduced -> Menaquinol 8 + Nicotinamide adenine dinucleotide phosphate | cytosol | - | k141_33_47 | -
NADH dehydrogenase (demethylmenaquinone-8 & 3 protons) (periplasm) | 2-Demethylmenaquinone 8 [cytosol] + 4 H+ [cytosol] + Nicotinamide adenine dinucleotide - reduced [cytosol] -> 2-Demethylmenaquinol 8 [cytosol] + 3 H+ [periplasm] + Nicotinamide adenine dinucleotide [cytosol] | several | 1.6.5.3 | (k141_33_30 and k141_33_31 and k141_33_32 and k141_33_33 and k141_33_35 and k141_33_36 and k141_33_37) or (k141_33_30 and k141_33_31 and k141_33_32 and k141_33_33 and k141_33_35 and k141_33_36 and k141_33_37 and k141_33_39) | -
Tetrathionate Dehydrogenase Demethylmenaquinol 8 periplasm | 2-Demethylmenaquinol 8 [cytosol] + Tetrathionate [periplasm] -> 2-Demethylmenaquinone 8 [cytosol] + 2 H+ [periplasm] + 2 Thiosulfate [periplasm] | several | - | - | -
NADH dehydrogenase (demethylmenaquinone-8 & 0 protons) | 2-Demethylmenaquinone 8 + H+ + Nicotinamide adenine dinucleotide - reduced -> 2-Demethylmenaquinol 8 + Nicotinamide adenine dinucleotide | cytosol | - | (k141_33_30 and k141_33_31 and k141_33_32 and k141_33_33 and k141_33_37) or (k141_33_31 and k141_33_32 and k141_33_33 and k141_33_35 and k141_33_36 and k141_33_37 and k141_33_38) | -